AGORA2 Salmonella enterica subsp enterica serovar Enteritidis str CDC 2010K 1791: Vitamin B12 metabolism
Organism: Salmonella enterica subsp enterica serovar Enteritidis str CDC 2010K 1791
36 reactions and 28 genes.

- ATP + Cobinamide + proton <-> Adenosyl cobinamide + triphosphate(5-) in the cytosol. Cobinamide adenyltransferase (EC 2.5.1.17), encoded by SEEE1791_RS35010.
- Adenosyl cobinamide + ATP -> Adenosyl cobinamide phosphate + ADP + proton in the cytosol. Adenosyl cobinamide kinase (EC 2.7.1.156), encoded by SEEE1791_RS38960.
- Adenosyl cobinamide phosphate + GTP + proton -> Adenosine-GDP-cobinamide + Diphosphate in the cytosol. Adenosyl cobinamide phosphate guanyltransferase (EC 2.7.1.156), encoded by 886728.3.3220_35.peg.
- Adenosine-GDP-cobinamide + N1-(alpha-D-ribosyl)-5,6-dimethylbenzimidazole -> Adenosylcobalamin + GMP + proton in the cytosol. Adenosylcobalamin 5-phosphate synthase (EC 3.1.3.73), encoded by 886728.3.3219_37.peg.
- Adenosyl cobinamide + GTP -> Adenosyl cobinamide phosphate + GDP + proton in the cytosol. Adenosyl cobinamide kinase (GTP) (EC 2.7.1.156), encoded by SEEE1791_RS38960.
- 2 Cob(I)alamin + proton + Nicotinamide adenine dinucleotide <-> 2 Cob(II)alamin + Nicotinamide adenine dinucleotide - reduced in the cytosol. NADH cobIIalamin oxidoreductase (EC 1.16.1.4), encoded by SEEE1791_RS39135.
- S-Adenosyl-L-methionine + cobalt-precorrin 3 -> S-Adenosyl-L-homocysteine + cobalt-precorrin 4 in the cytosol. precorrin-3B C17-methyltransferase (EC 2.1.1.131), encoded by 886728.3.3229_9.peg or 886728.3.3230_9.peg.
- S-Adenosyl-L-methionine + Precorrin 1 <-> S-Adenosyl-L-homocysteine + dihydrosirohydrochlorin in the cytosol. S adenosyl L methionine precorrin 1 C methyltransferase, encoded by SEEE1791_RS28155.
- S-Adenosyl-L-methionine + Uroporphyrinogen III <-> S-Adenosyl-L-homocysteine + proton + Precorrin 1 in the cytosol. S adenosyl L methionine uroporphyrinogen III C methyltransferase, encoded by SEEE1791_RS28155.
- S-Adenosyl-L-methionine + dihydrosirohydrochlorin -> S-Adenosyl-L-homocysteine + proton + Precorrin 3 A in the cytosol. precorrin-2 C20-methyltransferase (EC 2.1.1.130), encoded by 886728.3.3226.peg.
- dihydrosirohydrochlorin + Nicotinamide adenine dinucleotide -> proton + Nicotinamide adenine dinucleotide - reduced + sirohydrochlorin in the cytosol. sirohydrochlorin dehydrogenase (NAD) (EC 1.3.1.76, 2.1.1.107), encoded by 886728.3.902_1_2.peg or 886728.3.902_1_2.peg.
- Co2+ + sirohydrochlorin -> cobalt-precorrin 2 + proton in the cytosol. sirohydrochlorin cobaltochelatase, irreversible (EC 4.99.1.3), encoded by 886728.3.3227_3.peg.
- Fe2+ + sirohydrochlorin -> 3 proton + Siroheme in the cytosol. sirohydrochlorin ferrochelatase (EC 2.1.1.107, 1.3.1.76, 4.99.1.4), encoded by SEEE1791_RS28155 or SEEE1791_RS38995.
- S-Adenosyl-L-methionine + cobalt-precorrin 4 -> S-Adenosyl-L-homocysteine + cobalt-precorrin 5 + proton in the cytosol. precorrin-4 C11-methyltransferase (EC 2.1.1.133), no gene assigned.
- S-Adenosyl-L-methionine + cobalt-precorrin 5 + Water -> Acetaldehyde + S-Adenosyl-L-homocysteine + cobalt-precorrin 6 + proton in the cytosol. precorrin-5 C1-methyltransferase (EC 2.1.1.-), no gene assigned.
- cobalt-precorrin 6 + proton + Nicotinamide adenine dinucleotide phosphate - reduced -> cobalt-dihydro-precorrin 6 + Nicotinamide adenine dinucleotide phosphate in the cytosol. precorrin-6A reductase (EC 1.3.1.54), encoded by 886728.3.3228_15.peg.
- 2 S-Adenosyl-L-methionine + cobalt-dihydro-precorrin 6 -> 2 S-Adenosyl-L-homocysteine + Carbon dioxide + cobalt-precorrin 8 + proton in the cytosol. precorrin-6Y C5,15-methyltransferase (decarboxylating) (EC 2.1.1.132), encoded by 886728.3.3233_21.peg.
- cobalt-precorrin 8 <-> Cobyrinate in the cytosol. precorrin-8X methylmutase (EC 5.4.1.2), encoded by 886728.3.3235_24.peg.
- 2 ATP + Cobyrinate + 2 L-glutamine + Water -> 2 ADP + Cob(II)yrinate a,c diamide + 2 L-glutamate + proton + Diphosphate in the cytosol. Cob(II)yrinate a,c-diamide synthase (glutamine-hydrolysing) (EC 6.3.1.-), encoded by 886728.3.3237_27.peg.
- 2 Cob(II)yrinate a,c diamide + Nicotinamide adenine dinucleotide - reduced -> 2 Cob(I)yrinate a,c diamide + proton + Nicotinamide adenine dinucleotide in the cytosol. cob(II)yrinic acid a,c-diamide reductase (EC 1.16.8.1), no gene assigned.
- ATP + Cob(I)yrinate a,c diamide + proton -> Adenosyl cobyrinate diamide + triphosphate(5-) in the cytosol. cob(I)yrinic acid a,c-diamide adenosyltransferase (EC 2.5.1.17), encoded by 886728.3.2382_31.peg or 886728.3.3252_31.peg.
- Adenosyl cobyrinate diamide + 4 ATP + 4 L-glutamine + 4 Water -> adenosyl-cobyric acid + 4 ADP + 4 L-glutamate + 4 proton + 4 hydrogenphosphate in the cytosol. adenosylcobyric acid synthase (glutamine-hydrolysing) (EC 6.3.5.10), encoded by 886728.3.3221.peg.
- adenosyl-cobyric acid + 1-Aminopropan-2-ol + ATP -> Adenosyl cobinamide + ADP + proton + hydrogenphosphate in the cytosol. adenosylcobinamide-phosphate synthase (EC 6.3.1.10), encoded by 886728.3.2947.peg or 886728.3.3220_35.peg.
- adenosyl-cobyric acid + D-1-Aminopropan-2-ol O-phosphate + ATP -> Adenosyl cobinamide phosphate + ADP + proton + hydrogenphosphate in the cytosol. adenosylcobinamide-phosphate synthase (EC 6.3.1.10), encoded by 886728.3.3236_33.peg.
- S-Adenosyl-L-methionine + Cobalt-precorrin-5b -> S-Adenosyl-L-homocysteine + cobalt-precorrin 6 in the cytosol. Precorrin-5 C1-methyltransferase, step 2, encoded by 886728.3.3234_13.peg.
- 2 S-Adenosyl-L-methionine + Coproporphyrinogen III -> 2 Carbon dioxide + 2 5-Deoxyadenosine + 2 L-methionine + Protoporphyrinogen IX in the cytosol. Oxygen Independent coproporphyrinogen-III oxidase (EC 1.3.99.22), encoded by SEEE1791_RS31285.
- 3 Fumarate + Protoporphyrinogen IX -> Protoporphyrin + 3 Succinate in the cytosol. protoporphyrinogen oxidase (anaerobic) (EC 1.3.3.4), encoded by SEEE1791_RS24585.
- ATP + L-threonine -> ADP + proton + L-Threonine O-3-phosphate in the cytosol. L threonine kinase (EC 2.7.1.177), no gene assigned.
- proton + L-Threonine O-3-phosphate -> D-1-Aminopropan-2-ol O-phosphate + Carbon dioxide in the cytosol. threonine-phosphate decarboxylase (EC 4.1.1.81), encoded by 886728.3.4337.peg.
- S-Adenosyl-L-methionine + Precorrin 3B -> S-Adenosyl-L-homocysteine + 3 proton + Precorrin 4 in the cytosol. precorrin-3B C17-methyltransferase (EC 2.1.1.131), encoded by 886728.3.3229_9.peg or 886728.3.3230_9.peg.
- S-Adenosyl-L-methionine + Precorrin 4 -> S-Adenosyl-L-homocysteine + proton + Precorrin 5 in the cytosol. precorrin-4 C11-methyltransferase (EC 2.1.1.133), encoded by 886728.3.3231.peg.
- proton + Nicotinamide adenine dinucleotide phosphate - reduced + Precorrin 6A -> Nicotinamide adenine dinucleotide phosphate + Precorrin 6B in the cytosol. precorrin-6A reductase (EC 1.3.1.54), encoded by 886728.3.3228_15.peg.
- 2 S-Adenosyl-L-methionine + Precorrin 6B -> 2 S-Adenosyl-L-homocysteine + Carbon dioxide + 2 proton + Precorrin 8 in the cytosol. precorrin-6Y C5,15-methyltransferase (decarboxylating) (EC 2.1.1.132), encoded by 886728.3.3232_17.peg.
- proton + Precorrin 8 -> Hydrogenobyrinate in the cytosol. precorrin-8X methylmutase (EC 5.4.1.2), encoded by 886728.3.3235_24.peg.
- 2 ATP + 2 L-glutamine + Water + Hydrogenobyrinate -> 2 ADP + 2 L-glutamate + proton + Hydrogenobyrinate a,c diamide + Diphosphate in the cytosol. Hydrogenobyrinate  <=> Hydrogenobyrinate a,c diamide (EC 6.3.5.9, 6.3.5.11), encoded by 886728.3.3237_27.peg.
- N1-(5-Phospho-alpha-D-ribosyl)-5,6-dimethylbenzimidazole + Water -> hydrogenphosphate + N1-(alpha-D-ribosyl)-5,6-dimethylbenzimidazole in the cytosol. alpha-ribazole 5-phosphate phosphatase (EC 3.1.3.-), encoded by SEEE1791_RS44155.

Genes: 886728.3.3220_35.peg, 886728.3.2947.peg, 886728.3.3236_33.peg, 886728.3.3221.peg, SEEE1791_RS38960, 886728.3.3219_37.peg, SEEE1791_RS35010, SEEE1791_RS39135, 886728.3.3229_9.peg, 886728.3.3230_9.peg, 886728.3.3234_13.peg, 886728.3.3233_21.peg, 886728.3.3228_15.peg, 886728.3.3235_24.peg, SEEE1791_RS31285, 886728.3.2382_31.peg, 886728.3.3252_31.peg, 886728.3.3237_27.peg, SEEE1791_RS28155, 886728.3.3231.peg, 886728.3.3226.peg, 886728.3.3232_17.peg, SEEE1791_RS24585, SEEE1791_RS44155, 886728.3.3227_3.peg, 886728.3.902_1_2.peg, SEEE1791_RS38995, 886728.3.4337.peg